Alkaliphilus_0 (cgj-tang/MAMBO_MCMC_run): Riboflavin metabolism
Organism: Alkaliphilus metalliredigens QYMF
8 reactions and 5 genes.
The model file names no subsystems; reactions are grouped by the subsystem or pathway that their identifiers have in BiGG, VMH, KEGG or MetaCyc, so a group may be only a fragment of its pathway.

1. D ribulose 5 phosphate formate lyase L 3 4 dihydroxybutan 2 one 4 phosphate forming, EC 4.1.99.12
   D-Ribulose5-phosphate => Formate + H+ + 3-4-dihydroxy-2-butanone4-phosphate  (cytosol_0)
   Genes: (fig|293826.6.peg.1060) and (fig|293826.6.peg.1060)

2. 5 amino 6 D ribitylaminouracil butanedionetransferase, EC 2.5.1.78
   4--1-D-Ribitylamino-5-aminouracil + 3-4-dihydroxy-2-butanone4-phosphate <=> 2 H2O + Phosphate + H+ + 6-7-Dimethyl-8--1-D-ribityllumazine  (cytosol_0)
   Genes: fig|293826.6.peg.1061

3. 6 7 Dimethyl 8 1 D ribityllumazine 6 7 dimethyl 8 1 D ribityllumazine 2 3 butanediyltransferase, EC 2.5.1.9
   H+ + 2 6-7-Dimethyl-8--1-D-ribityllumazine => Riboflavin + 4--1-D-Ribitylamino-5-aminouracil  (cytosol_0)
   Genes: fig|293826.6.peg.1059

4. ATP:riboflavin 5'-phosphotransferase, EC 2.7.1.26
   ATP + Riboflavin <=> ADP + FMN + H+  (cytosol_0)
   Genes: (fig|293826.6.peg.2765) and (fig|293826.6.peg.2765)

5. ATP:FMN adenylyltransferase, EC 2.7.7.2
   ATP + FMN => PPi + FAD  (cytosol_0)
   Genes: (fig|293826.6.peg.2765) and (fig|293826.6.peg.2765)

6. GTP 7 8 8 9 dihydrolase diphosphate forming, EC 3.5.4.25
   3 H2O + GTP => PPi + Formate + 3 H+ + 2,5-Diamino-6-(5'-phosphoribosylamino)-4-pyrimidineone  (cytosol_0)
   Genes: fig|293826.6.peg.1060

7. 2 5 Diamino 6 hydroxy 4 5 phosphoribosylamino pyrimidine 2 aminohydrolase, EC 3.5.4.26
   H2O + H+ + 2,5-Diamino-6-(5'-phosphoribosylamino)-4-pyrimidineone => NH3 + 5-Amino-6--5-phosphoribosylaminouracil  (cytosol_0)
   Genes: (fig|293826.6.peg.1058) and (fig|293826.6.peg.1058)

8. 5-amino-6-(5-phosphoribitylamino)uracil:NADP+ 1'-oxidoreductase, EC 1.1.1.193
   NADP + 5-Amino-6--5-phosphoribitylaminouracil <=> NADPH + H+ + 5-Amino-6--5-phosphoribosylaminouracil  (cytosol_0)
   Genes: (fig|293826.6.peg.1058) or (fig|293826.6.peg.1058)

Genes: fig|293826.6.peg.1060, fig|293826.6.peg.2765, fig|293826.6.peg.1061, fig|293826.6.peg.1059, fig|293826.6.peg.1058